EMBL GEMs Salmonella enterica subsp enterica serovar Typhi str CT18: Pyruvate metabolism
Organism: Salmonella enterica subsp enterica serovar Typhi str CT18
14 reactions and 27 genes.
The model file names no subsystems; reactions are grouped by the subsystem or pathway that their identifiers have in BiGG, VMH, KEGG or MetaCyc, so a group may be only a fragment of its pathway.

- Acetate + ATP <-> Acetyl phosphate + ADP in the cytosol. Acetate kinase (EC 2.7.2.15), encoded by NP_456451.1 or NP_456879.1 or NP_457630.1.
- Acetyl-CoA + Phosphate <-> Acetyl phosphate + CoA in the cytosol. Phosphotransacetylase (EC 2.3.1.8), encoded by NP_456880.1 or NP_457000.1.
- Acetate + ATP + CoA -> Acetyl-CoA + AMP + Diphosphate in the cytosol. Acetyl-CoA synthetase (EC 6.2.1.1), encoded by NP_458573.1.
- Acetaldehyde + CoA + NAD+ <-> Acetyl-CoA + H+ + NADH in the cytosol. Acetaldehyde dehydrogenase (acetylating) (EC 1.2.1.10), encoded by NP_455751.1.
- Acetyl-CoA + 2 H+ + 2 NADH -> CoA + Ethanol + 2 NAD+ in the cytosol. Acetaldehyde dehydrogenase, encoded by NP_455751.1.
- Ethanol + NAD+ <-> Acetaldehyde + H+ + NADH in the cytosol. Alcohol dehydrogenase (ethanol) (EC 1.1.1.71), encoded by NP_455751.1 or NP_455923.1 or NP_458005.1.
- Acetaldehyde + H+ + NADH -> Ethanol + NAD+ in the cytosol. Alcohol dehydrogenase  reverse rxn  acetaldehyde   ethanol (EC 1.1.1.71), encoded by NP_455923.1.
- Acetol + H+ + NADPH -> (S)-Propane-1,2-diol + NADP+ in the cytosol. Aldose reductase (acetol), encoded by NP_456601.1.
- Reduced glutathione + D-Lactaldehyde + NAD+ <-> H+ + (R)-S-Lactoylglutathione + NADH in the cytosol. D-Lactaldehyde NAD+ oxidoreductase (glutathione-formylating), encoded by NP_455192.1.
- D-Lactate + NAD+ <-> H+ + NADH + Pyruvate in the cytosol. D-lactate dehydrogenase (EC 1.1.1.28), encoded by NP_455857.1 or NP_456727.1.
- CoA + Pyruvate -> Acetyl-CoA + Formate in the cytosol. Pyruvate formate lyase (EC 2.3.1.54), encoded by NP_457629.1 or (NP_455458.1 and NP_455460.1) or (NP_455458.1 and NP_457121.1) or (NP_455458.1 and NP_457629.1) or (NP_455458.1 and NP_455460.1 and NP_457121.1) or (NP_455458.1 and NP_457121.1 and NP_457629.1).
- CoA + H+ + Pyruvate + Flavodoxin (oxidized) - obsolete -> Acetyl-CoA + CO2 + Flavodoxin (reduced) - obsolete in the cytosol. Pyruvate flavodoxin oxidoreductase (EC 1.2.7.-, 1.2.7.1), encoded by (NP_455255.1 and NP_455854.1) or (NP_455854.1 and NP_457443.1) or (NP_456730.1 and NP_457446.1) or (NP_456730.1 and NP_458831.3).
- CoA + 2 Flavodoxin semi oxidized + Pyruvate -> Acetyl-CoA + CO2 + 2 Flavodoxin reduced + H+ in the cytosol. Pyruvate synthase, encoded by (NP_455255.1 and NP_455854.1) or (NP_455854.1 and NP_457443.1).
- H+ + Oxaloacetate -> CO2 + Pyruvate in the cytosol. Oxaloacetate decarboxylase (EC 4.1.1.3), encoded by YP_008991987.1 or (NP_454665.1 and NP_454666.1 and NP_454667.1).